One subsystem of Faecalibacterium_prausnitzii (ChildrenGutMicrobialGEMs), a genome-scale metabolic model of Faecalibacterium prausnitzii: 3 reactions.

1. Butanoyl-CoA:(acceptor) 2,3-oxidoreductase, EC 1.3.1.44
   H+ + Crotonyl-CoA + NADH → NAD + Butyryl-CoA  (cytosol)

2. L-Lysine carboxy-lyase, EC 4.1.1.18
   H+ + L-Lysine → CO2 + Cadaverine  (cytosol)

3. 6-Amino-2-oxohexanoate cyclation
   2-Oxo-6-aminocaproate → H+ + H2O + delta1-Piperideine-2-carboxylate  (cytosol)
   Genes: unknown gene

Subsystem: Lysine degradation